4_gapfilling_aucome (AuReMe/MeneVal): dTMP de novo biosynthesis (mitochondrial)
Organism: an organism or community that the file does not name
3 reactions and 5 genes.

1. Dihydrofolate reductase
   a 7,8-dihydrofolate + NADPH + H+ => a tetrahydrofolate + NADP+  (cytosol)
   Genes: (c0058) or (c1998)

2. Serine hydroxymethyltransferase
   L-serine + a tetrahydrofolate <=> a 5,10-methylenetetrahydrofolate + glycine + H2O  (cytosol)
   Genes: c3073

3. Thymidylate synthase
   a 5,10-methylenetetrahydrofolate + dUMP => dTMP + a 7,8-dihydrofolate  (cytosol)
   Genes: (c3422) or (c4795)